Arginine and proline metabolism in Limosilactobacillus fermentum
Subsystem of Lactobacillus fermentum 28-3-CHN (Tjmoutinho/Lactobacillus), a genome-scale metabolic model of Limosilactobacillus fermentum. It holds 26 reactions and 23 genes.
The model file names no subsystems; reactions are grouped by the subsystem or pathway that their identifiers have in BiGG, VMH, KEGG or MetaCyc, so a group may be only a fragment of its pathway.

1. Creatinine iminohydrolase, EC 3.5.4.1, 3.5.4.21
   H2O + H+ + Creatinine <=> NH3 + N-Methylhydantoin  (cytosol)
   Genes: 575599_._3_._peg_._22

2. 1-Pyrroline-4-hydroxy-2-carboxylate aminohydrolase (decyclizing), EC 3.5.4.22
   NH3 + 2,5-Dioxopentanoate => H2O + H+ + 1-Pyrroline-4-hydroxy-2-carboxylate  (cytosol)
   Genes: 575599_._3_._peg_._20

3. gamma-glutamyl-gamma aminobutyric acid dehydrogenase, EC 1.2.1.-
   H2O + NADP + gamma-glutamyl-gamma-butyraldehyde => NADPH + 2 H+ + gamma-Glutamyl-GABA  (cytosol)
   Genes: 575599_._3_._peg_._264

4. L-Arginine iminohydrolase, EC 3.5.3.6
   H2O + L-Arginine => NH3 + Citrulline  (cytosol)
   Genes: 575599_._3_._peg_._1221 or 575599_._3_._peg_._1221

5. N2-Acetyl-L-ornithine:2-oxoglutarate aminotransferase, EC 2.6.1.11
   2-Oxoglutarate + N-Acetylornithine <=> L-Glutamate + 2-Acetamido-5-oxopentanoate  (cytosol)
   Genes: 575599_._3_._peg_._79

6. ATP:L-glutamate 5-phosphotransferase, EC 2.7.2.11
   ATP + L-Glutamate <=> ADP + L-Glutamyl 5-phosphate  (cytosol)
   Genes: 575599_._3_._peg_._1463

7. L-glutamate-5-semialdehyde:NADP+ 5-oxidoreductase (phosphorylating), EC 1.2.1.41
   NADPH + H+ + L-Glutamyl 5-phosphate => NADP + Phosphate + L-Glutamate5-semialdehyde  (cytosol)
   Genes: 575599_._3_._peg_._1464

8. L-glutamate 5-semialdehyde dehydratase (spontaneous)
   L-Glutamate5-semialdehyde => H2O + H+ + 1-Pyrroline-5-carboxylate  (cytosol)

9. L-Proline:NADP+ 5-oxidoreductase, EC 1.5.1.2
   NADP + L-Proline <=> NADPH + 2 H+ + 1-Pyrroline-5-carboxylate  (cytosol)
   Genes: 575599_._3_._peg_._665

10. L-Proline:NAD+ 5-oxidoreductase, EC 1.5.1.2
   NAD + L-Proline <=> NADH + 2 H+ + 1-Pyrroline-5-carboxylate  (cytosol)
   Genes: 575599_._3_._peg_._665

11. Acetyl-CoA:L-glutamate N-acetyltransferase, EC 2.3.1.1
   Acetyl-CoA + L-Glutamate => CoA + H+ + N-Acetyl-L-glutamate  (cytosol)
   Genes: 575599_._3_._peg_._77

12. N2-Acetyl-L-ornithine:L-glutamate N-acetyltransferase, EC 2.3.1.35
   L-Glutamate + N-Acetylornithine <=> Ornithine + N-Acetyl-L-glutamate  (cytosol)
   Genes: 575599_._3_._peg_._77

13. L-ornithine carboxy-lyase (putrescine-forming), EC 4.1.1.17
   Ornithine + H+ => CO2 + Putrescine  (cytosol)
   Genes: 575599_._3_._peg_._270

14. L-ornithine ammonia-lyase (cyclizing; L-proline-forming), EC 4.3.1.12
   Ornithine => NH3 + L-Proline  (cytosol)
   Genes: 575599_._3_._peg_._194 or 575599_._3_._peg_._195

15. L-Arginine:4-aminobutanoate amidinotransferase, EC 2.1.4.1
   L-Arginine + GABA <=> Ornithine + 4-Guanidinobutanoate  (cytosol)
   Genes: 575599_._3_._peg_._553

16. Carbamoyl-phosphate:L-ornithine carbamoyltransferase, EC 2.1.3.3
   Ornithine + Carbamoylphosphate => Phosphate + H+ + Citrulline  (cytosol)
   Genes: 575599_._3_._peg_._1223

17. 4-Guanidinobutanoate amidinohydrolase, EC 3.5.3.7
   H2O + 4-Guanidinobutanoate <=> Urea + GABA  (cytosol)
   Genes: 575599_._3_._peg_._211

18. ATP:N-acetyl-L-glutamate 5-phosphotransferase, EC 2.7.2.8
   ATP + N-Acetyl-L-glutamate <=> ADP + n-acetylglutamyl-phosphate  (cytosol)
   Genes: 575599_._3_._peg_._78 or 575599_._3_._peg_._78

19. N-acetyl-L-glutamate-5-semialdehyde:NADP+ 5-oxidoreductase (phosphrylating), EC 1.2.1.38
   NADPH + H+ + n-acetylglutamyl-phosphate => NADP + Phosphate + 2-Acetamido-5-oxopentanoate  (cytosol)
   Genes: 575599_._3_._peg_._76

20. 4-Guanidinobutanamide amidohydrolase, EC 3.5.1.4
   H2O + 4-Guanidinobutanamide => NH3 + 4-Guanidinobutanoate  (cytosol)
   Genes: 575599_._3_._peg_._1179

21. L-Arginine amidinohydrolase, EC 3.5.3.1
   H2O + L-Arginine => Ornithine + Urea  (cytosol)
   Genes: 575599_._3_._peg_._351

22. carbamoyl-phosphate:N2-acetyl-L-ornithine carbamoyltransferase, EC 2.1.3.9
   Carbamoylphosphate + N-Acetylornithine => Phosphate + H+ + N-Acetyl-L-citrulline  (cytosol)
   Genes: 575599_._3_._peg_._552 or 575599_._3_._peg_._555

23. 4-aminobutanal:NAD+ 1-oxidoreductase, EC 1.2.1.-, 1.2.1.19, 1.2.1.3
   H2O + NAD + 4-Aminobutanal => NADH + 2 H+ + GABA  (cytosol)
   Genes: 575599_._3_._peg_._264

24. rxn05126, EC 1.2.1.-
   H2O + NAD + gamma-glutamyl-gamma-butyraldehyde => NADH + 2 H+ + gamma-Glutamyl-GABA  (cytosol)
   Genes: 575599_._3_._peg_._264

25. N2-succinyl-L-arginine iminohydrolase (decarboxylating), EC 2.6.1.69, 3.5.3.23
   2 H2O + 2 H+ + N2-Succinyl-L-arginine => CO2 + 2 NH3 + N2-Succinyl-L-ornithine  (cytosol)
   Genes: 575599_._3_._peg_._1221

26. Urea-1-carboxylate amidohydrolase, EC 3.5.1.54
   H2O + 3 H+ + Allophanate => 2 CO2 + 2 NH3  (cytosol)
   Genes: 575599_._3_._peg_._708 and 575599_._3_._peg_._709

Genes: 575599_._3_._peg_._1463, 575599_._3_._peg_._77, 575599_._3_._peg_._22, 575599_._3_._peg_._270, 575599_._3_._peg_._20, 575599_._3_._peg_._264, 575599_._3_._peg_._1221, 575599_._3_._peg_._194, 575599_._3_._peg_._195, 575599_._3_._peg_._79, 575599_._3_._peg_._1179, 575599_._3_._peg_._211, 575599_._3_._peg_._78, 575599_._3_._peg_._351, 575599_._3_._peg_._665, 575599_._3_._peg_._552, 575599_._3_._peg_._555, 575599_._3_._peg_._553, 575599_._3_._peg_._1464, 575599_._3_._peg_._76, 575599_._3_._peg_._708, 575599_._3_._peg_._709, 575599_._3_._peg_._1223